One subsystem of AGORA2 Clostridium sp ATCC BAA 442, a genome-scale metabolic model of Clostridium sp ATCC BAA 442, version 2.01: 129 reactions and 16 genes.

- 1,2-Dianteisoheptadecanoyl-sn-glycerol + UDPglucose <-> H+ + Monoglucosyl-1,2 dianteisoheptadecanoylglycerol + UDP in the cytosol. anteisoheptadecanoyl-UDP-glucosyltransferase (monoglucosyl), encoded by HMPREF0239_RS03520.
- Monoglucosyl-1,2 dianteisoheptadecanoylglycerol + UDPglucose <-> Diglucosyl-1,2 dianteisoheptadecanoylglycerol + H+ + UDP in the cytosol. anteisoheptadecanoyl-UDP-glucosyltransferase (diglucosyl), encoded by HMPREF0239_RS03520.
- 14-methyl-hexa-decanoyl-ACP + CoA <-> acyl carrier protein + fa12coa,Anteiso-C17:0 CoA Anteisoheptadecanoyl-CoA in the cytosol. 14-methyl-hexa-decanoyl-ACP[acyl-carrier-protein] transferase (EC 2.3.1.180), no gene assigned.
- 2-methylbutanoyl-CoA(4-) + acyl carrier protein <-> 2-methylbutanoyl-ACP,2-methylbutyryl-ACP + CoA in the cytosol. 2-methylbutanoyl-CoA[acyl-carrier-protein] transferase (EC 2.3.1.180), no gene assigned.
- 15-methyl-hexa-decanoyl-ACP + CoA <-> acyl carrier protein + fa11coa, Iso-C17:0 CoA Isoheptadecanoyl-CoA in the cytosol. 15-methyl-hexa-decanoyl-ACP[acyl-carrier-protein] transferase (EC 2.3.1.180), no gene assigned.
- acyl carrier protein + Isovaleryl-CoA <-> 3-methylbutanoyl-ACP,isovaleryl-ACP + CoA in the cytosol. 3-methylbutanoyl-CoA[acyl-carrier-protein] transferase (EC 2.3.1.180), no gene assigned.
- 1-isoheptadecanoyl-sn-glycerol 3-phosphate (15-methyl-hexadecanoyl, iso-C17) + fa11coa, Iso-C17:0 CoA Isoheptadecanoyl-CoA -> CoA + 1,2-diisoheptadecanoyl-sn-glycerol 3-phosphate (15-methyl-hexadecanoyl, iso-C17) in the cytosol. isoheptadecanoyl-1-acylglycerol-3-phosphate O-acyltransferase (EC 2.3.1.51), encoded by HMPREF0239_RS15460.
- CTP + H+ + 1,2-diisoheptadecanoyl-sn-glycerol 3-phosphate (15-methyl-hexadecanoyl, iso-C17) -> CDP-1,2-diisoheptadecanoylglycerol (15-methyl-hexadecanoyl, iso-C17) + Diphosphate in the cytosol. isoheptadecanoyl-phosphatidate cytidylyltransferase (EC 2.7.7.41), encoded by HMPREF0239_RS00350.
- CDP-1,2-diisoheptadecanoylglycerol (15-methyl-hexadecanoyl, iso-C17) + Glycerol 3-phosphate -> CMP + H+ + Phosphatidylglycerophosphate (15-methyl-hexadecanoyl, iso-C17) in the cytosol. isoheptadecanoyl-CDPdiacylglycerolsn-glycerol-3-phosphate 3-phosphatidyltransferase (EC 2.7.8.5), encoded by HMPREF0239_RS07415 or HMPREF0239_RS18440.
- H2O + Phosphatidylglycerophosphate (15-methyl-hexadecanoyl, iso-C17) -> Phosphatidylglycerol (15-methyl-hexadecanoyl, iso-C17) + phosphate in the cytosol. isoheptadecanoyl-Phosphatidylglycerophosphate phosphohydrolase (EC 3.1.3.27), no gene assigned.
- 2 Phosphatidylglycerol (15-methyl-hexadecanoyl, iso-C17) <-> cardiolipin (15-methyl-hexadecanoyl, iso-C17) + Glycerol in the cytosol. isoheptadecanoyl-cardiolipin synthase (EC 2.7.8.-), encoded by HMPREF0239_RS00135.
- 2 Phosphatidylglycerol (ditetradecanoyl, n-C14:0) <-> cardiolipin (tetratetradecanoyl, n-C14:0) + Glycerol in the cytosol. myristoyl-cardiolipin synthase (EC 2.7.8.-), encoded by HMPREF0239_RS00135.
- 2 Phosphatidylglycerol (dihexadecanoyl, n-C16:0) <-> cardiolipin (tetrahexadecanoyl, n-C16:0) + Glycerol in the cytosol. palmitoyl-cardiolipin synthase (EC 2.7.8.-), encoded by HMPREF0239_RS00135.
- 2 Phosphatidylglycerol (dioctadecanoyl, n-C18:0) <-> cardiolipin (tetraoctadecanoyl, n-C18:0) + Glycerol in the cytosol. stearoyl-cardiolipin synthase (EC 2.7.8.-), encoded by HMPREF0239_RS00135.
- 2 Phosphatidylglycerol (12-methyl-tetradecanoyl, anteiso-C15) <-> cardiolipin (12-methyl-tetradecanoyl, anteiso-C15) + Glycerol in the cytosol. anteisopentadecanoyl-cardiolipin synthase (EC 2.7.8.-), encoded by HMPREF0239_RS00135.
- 2 Phosphatidylglycerol (14-methyl-hexadecanoyl, anteiso-C17) <-> cardiolipin (14-methyl-hexadecanoyl, anteiso-C17) + Glycerol in the cytosol. anteisoheptadecanoyl-cardiolipin synthase (EC 2.7.8.-), encoded by HMPREF0239_RS00135.
- 2 Phosphatidylglycerol (12-methyltridecanoyl, iso-C14) <-> cardiolipin (12-methyl-tridecanoyl, iso-C14) + Glycerol in the cytosol. isotetradecanoyl-cardiolipin synthase (EC 2.7.8.-), encoded by HMPREF0239_RS00135.
- 2 Phosphatidylglycerol (13-methyltetradecanoyl, iso-C15) <-> cardiolipin (13-methyl-tetradecanoyl, iso-C15) + Glycerol in the cytosol. isopentadecanoyl-cardiolipin synthase (EC 2.7.8.-), encoded by HMPREF0239_RS00135.
- 2 Phosphatidylglycerol (14-methylpentadecanoyl, iso-C16) <-> cardiolipin (14-methyl-pentadecanoyl, iso-C16) + Glycerol in the cytosol. isohexadecanoyl-cardiolipin synthase (EC 2.7.8.-), encoded by HMPREF0239_RS00135.
- Glycerol + NAD+ -> glycerone + H+ + NADH in the cytosol. Glycerol dehydrogenase (EC 1.1.1.6), encoded by HMPREF0239_RS17445 or HMPREF0239_RS02040 or HMPREF0239_RS16755.
- ATP + Glycerol -> ADP + Glycerol 3-phosphate + H+ in the cytosol. Glycerol Kinase (EC 2.7.1.30), encoded by HMPREF0239_RS16155.
- Dodecanoyl-ACP (n-C12:0ACP) + Glycerol 3-phosphate -> 1-acyl-sn-glycerol 3-phosphate(2-) + acyl carrier protein in the cytosol. glycerol-3-phosphate acyltransferase (C12:0) (EC 2.3.1.15), encoded by HMPREF0239_RS09530 and HMPREF0239_RS02845.
- 1-acyl-sn-glycerol 3-phosphate(2-) + Dodecanoyl-ACP (n-C12:0ACP) -> acyl carrier protein + 1,2-didodecanoyl-sn-glycerol 3-phosphate in the cytosol. 1-tetradecanoyl-sn-glycerol 3-phosphate O-acyltransferase (n-C12:0) (EC 2.3.1.51), encoded by HMPREF0239_RS15460.
- CTP + H+ + 1,2-didodecanoyl-sn-glycerol 3-phosphate -> CDP-1,2-didodecanoylglycerol + Diphosphate in the cytosol. CDP-diacylglycerol synthetase (n-C12:0) (EC 2.7.7.41), encoded by HMPREF0239_RS00350.
- CDP-1,2-didodecanoylglycerol + Glycerol 3-phosphate -> CMP + H+ + Phosphatidylglycerophosphate (didodecanoyl, n-C12:0) in the cytosol. Phosphatidylglycerol synthase (n-C12:0) (EC 2.7.8.5), encoded by HMPREF0239_RS18440 or HMPREF0239_RS07415.
- 1-acyl-sn-glycerol 3-phosphate(2-) + H2O -> laurate + Glycerol 3-phosphate + H+ in the cytosol. Lysophospholipase L1 (2-acylglycerophosphotidate, n-C12:0) (EC 3.1.1.5), encoded by HMPREF0239_RS17345.
- Glycerol 3-phosphate + Myristoyl-ACP (n-C14:0ACP) -> 1-tetradecanoyl-sn-glycerol 3-phosphate + acyl carrier protein in the cytosol. glycerol-3-phosphate acyltransferase (C14:0) (EC 2.3.1.15), encoded by HMPREF0239_RS02845 and HMPREF0239_RS09530.
- 1-tetradecanoyl-sn-glycerol 3-phosphate + Tetradecanoyl-CoA (n-C14:0CoA) -> CoA + 1,2-ditetradecanoyl-sn-glycerol 3-phosphate in the cytosol. myristoyl-1-acylglycerol-3-phosphate O-acyltransferase (EC 2.3.1.51), encoded by HMPREF0239_RS15460.
- CTP + H+ + 1,2-ditetradecanoyl-sn-glycerol 3-phosphate -> CDP-1,2-ditetradecanoylglycerol + Diphosphate in the cytosol. CDP-diacylglycerol synthetase (n-C14:0) (EC 2.7.7.41), encoded by HMPREF0239_RS00350.
- CDP-1,2-ditetradecanoylglycerol + Glycerol 3-phosphate -> CMP + H+ + Phosphatidylglycerophosphate (ditetradecanoyl, n-C14:0) in the cytosol. Phosphatidylglycerol synthase (n-C14:0) (EC 2.7.8.5), encoded by HMPREF0239_RS18440 or HMPREF0239_RS07415.
- 1-tetradecanoyl-sn-glycerol 3-phosphate + Myristoyl-ACP (n-C14:0ACP) -> acyl carrier protein + 1,2-ditetradecanoyl-sn-glycerol 3-phosphate in the cytosol. 1-tetradecanoyl-sn-glycerol 3-phosphate O-acyltransferase (n-C14:0) (EC 2.3.1.51), encoded by HMPREF0239_RS15460.
- 1-tetradecanoyl-sn-glycerol 3-phosphate + H2O -> Glycerol 3-phosphate + H+ + tetradecanoate (n-C14:0) in the cytosol. Lysophospholipase L1 (2-acylglycerophosphotidate, n-C14:0) (EC 3.1.1.5), encoded by HMPREF0239_RS17345.
- Glycerol 3-phosphate + cis-tetradec-7-enoyl-[acyl-carrier protein] (n-C14:1) -> 1-tetradec-7-enoyl-sn-glycerol 3-phosphate + acyl carrier protein in the cytosol. glycerol-3-phosphate acyltransferase (C14:1) (EC 2.3.1.15), encoded by HMPREF0239_RS02845 and HMPREF0239_RS09530.
- 1-tetradec-7-enoyl-sn-glycerol 3-phosphate + cis-tetradec-7-enoyl-[acyl-carrier protein] (n-C14:1) -> acyl carrier protein + 1,2-ditetradec-7-enoyl-sn-glycerol 3-phosphate in the cytosol. 1-tetradec-7-enoyl-sn-glycerol 3-phosphate O-acyltransferase (n-C14:1) (EC 2.3.1.51), encoded by HMPREF0239_RS15460.
- CTP + H+ + 1,2-ditetradec-7-enoyl-sn-glycerol 3-phosphate -> CDP-1,2-ditetradec-7-enoylglycerol + Diphosphate in the cytosol. CDP-diacylglycerol synthetase (n-C14:1) (EC 2.7.7.41), encoded by HMPREF0239_RS00350.
- CDP-1,2-ditetradec-7-enoylglycerol + Glycerol 3-phosphate -> CMP + H+ + Phosphatidylglycerophosphate (ditetradec-7-enoyl, n-C14:1) in the cytosol. Phosphatidylglycerol synthase (n-C14:1) (EC 2.7.8.5), encoded by HMPREF0239_RS07415 or HMPREF0239_RS18440.
- 1-tetradec-7-enoyl-sn-glycerol 3-phosphate + H2O -> Glycerol 3-phosphate + H+ + tetradecenoate (n-C14:1) in the cytosol. Lysophospholipase L1 (2-acylglycerophosphotidate, n-C14:1) (EC 3.1.1.5), encoded by HMPREF0239_RS17345.
- Glycerol 3-phosphate + Palmitoyl-ACP (n-C16:0ACP) -> 1-hexadecanoyl-sn-glycerol 3-phosphate + acyl carrier protein in the cytosol. glycerol-3-phosphate acyltransferase (C16:0) (EC 2.3.1.15), encoded by HMPREF0239_RS09530 and HMPREF0239_RS02845.
- 1-hexadecanoyl-sn-glycerol 3-phosphate + Palmitoyl-CoA (n-C16:0CoA) -> CoA + 1,2-dihexadecanoyl-sn-glycerol 3-phosphate in the cytosol. palmitoyl-1-acylglycerol-3-phosphate O-acyltransferase (EC 2.3.1.51), encoded by HMPREF0239_RS15460.
- CTP + H+ + 1,2-dihexadecanoyl-sn-glycerol 3-phosphate -> CDP-1,2-dihexadecanoylglycerol + Diphosphate in the cytosol. CDP-diacylglycerol synthetase (n-C16:0) (EC 2.7.7.41), encoded by HMPREF0239_RS00350.
- CDP-1,2-dihexadecanoylglycerol + Glycerol 3-phosphate -> CMP + H+ + Phosphatidylglycerophosphate (dihexadecanoyl, n-C16:0) in the cytosol. Phosphatidylglycerol synthase (n-C16:0) (EC 2.7.8.5), encoded by HMPREF0239_RS18440 or HMPREF0239_RS07415.
- 1-hexadecanoyl-sn-glycerol 3-phosphate + Palmitoyl-ACP (n-C16:0ACP) -> acyl carrier protein + 1,2-dihexadecanoyl-sn-glycerol 3-phosphate in the cytosol. 1-hexadecanoyl-sn-glycerol 3-phosphate O-acyltransferase (n-C16:0) (EC 2.3.1.51), encoded by HMPREF0239_RS15460.
- 1-hexadecanoyl-sn-glycerol 3-phosphate + H2O -> Glycerol 3-phosphate + H+ + Hexadecanoate (n-C16:0) in the cytosol. Lysophospholipase L1 (2-acylglycerophosphotidate, n-C16:0) (EC 3.1.1.5), encoded by HMPREF0239_RS17345.
- Glycerol 3-phosphate + cis-hexadec-9-enoyl-[acyl-carrier protein] (n-C16:1) -> 1-hexadec-9-enoyl-sn-glycerol 3-phosphate + acyl carrier protein in the cytosol. glycerol-3-phosphate acyltransferase (C16:1) (EC 2.3.1.15), encoded by HMPREF0239_RS02845 and HMPREF0239_RS09530.
- 1-hexadec-9-enoyl-sn-glycerol 3-phosphate + cis-hexadec-9-enoyl-[acyl-carrier protein] (n-C16:1) -> acyl carrier protein + 1,2-dihexadec-9-enoyl-sn-glycerol 3-phosphate in the cytosol. 1-hexadec-7-enoyl-sn-glycerol 3-phosphate O-acyltransferase (n-C16:1) (EC 2.3.1.51), encoded by HMPREF0239_RS15460.
- CTP + H+ + 1,2-dihexadec-9-enoyl-sn-glycerol 3-phosphate -> CDP-1,2-dihexadec-9-enoylglycerol + Diphosphate in the cytosol. CDP-diacylglycerol synthetase (n-C16:1) (EC 2.7.7.41), encoded by HMPREF0239_RS00350.
- CDP-1,2-dihexadec-9-enoylglycerol + Glycerol 3-phosphate -> CMP + H+ + Phosphatidylglycerophosphate (dihexadec-9-enoyl, n-C16:1) in the cytosol. Phosphatidylglycerol synthase (n-C16:1) (EC 2.7.8.5), encoded by HMPREF0239_RS18440 or HMPREF0239_RS07415.
- 1-hexadec-9-enoyl-sn-glycerol 3-phosphate + H2O -> Glycerol 3-phosphate + H+ + Hexadecenoate (n-C16:1) in the cytosol. Lysophospholipase L1 (2-acylglycerophosphotidate, n-C16:1) (EC 3.1.1.5), encoded by HMPREF0239_RS17345.
- Glycerol 3-phosphate + Octadecanoyl-ACP (n-C18:0ACP) -> 1-octadecanoyl-sn-glycerol 3-phosphate + acyl carrier protein in the cytosol. glycerol-3-phosphate acyltransferase (C18:0) (EC 2.3.1.15), encoded by HMPREF0239_RS02845 and HMPREF0239_RS09530.
- 1-octadecanoyl-sn-glycerol 3-phosphate + Stearoyl-CoA (n-C18:0CoA) -> CoA + 1,2-dioctadecanoyl-sn-glycerol 3-phosphate in the cytosol. stearoyl-1-acylglycerol-3-phosphate O-acyltransferase (EC 2.3.1.51), encoded by HMPREF0239_RS15460.
- CTP + H+ + 1,2-dioctadecanoyl-sn-glycerol 3-phosphate -> CDP-1,2-dioctadecanoylglycerol + Diphosphate in the cytosol. CDP-diacylglycerol synthetase (n-C18:0) (EC 2.7.7.41), encoded by HMPREF0239_RS00350.
- CDP-1,2-dioctadecanoylglycerol + Glycerol 3-phosphate -> CMP + H+ + Phosphatidylglycerophosphate (dioctadecanoyl, n-C18:0) in the cytosol. Phosphatidylglycerol synthase (n-C18:0) (EC 2.7.8.5), encoded by HMPREF0239_RS18440 or HMPREF0239_RS07415.
- H2O + Phosphatidylglycerophosphate (dioctadecanoyl, n-C18:0) -> Phosphatidylglycerol (dioctadecanoyl, n-C18:0) + phosphate in the cytosol. phosphatidylglycerol phosphate phosphatase (n-C18:0) (EC 3.1.3.27), no gene assigned.
- CDP-1,2-dioctadecanoylglycerol + L-serine -> CMP + H+ + phosphatidylserine (dioctadecanoyl, n-C18:0) in the cytosol. Phosphatidylserine syntase (n-C18:0) (EC 2.7.8.8), no gene assigned.
- H+ + phosphatidylserine (dioctadecanoyl, n-C18:0) -> CO2 + phosphatidylethanolamine (dioctadecanoyl, n-C18:0) in the cytosol. Phosphatidylserine decarboxylase (n-C18:0) (EC 4.1.1.65), no gene assigned.
- 1-octadecanoyl-sn-glycerol 3-phosphate + Octadecanoyl-ACP (n-C18:0ACP) -> acyl carrier protein + 1,2-dioctadecanoyl-sn-glycerol 3-phosphate in the cytosol. 1-octadecanoyl-sn-glycerol 3-phosphate O-acyltransferase (n-C18:0) (EC 2.3.1.51), encoded by HMPREF0239_RS15460.
- 1-octadecanoyl-sn-glycerol 3-phosphate + H2O -> Glycerol 3-phosphate + H+ + octadecanoate (n-C18:0) in the cytosol. Lysophospholipase L1 (2-acylglycerophosphotidate, n-C18:0) (EC 3.1.1.5), encoded by HMPREF0239_RS17345.
- Glycerol 3-phosphate + cis-octadec-11-enoyl-[acyl-carrier protein] (n-C18:1) -> 1-octadec-11-enoyl-sn-glycerol 3-phosphate + acyl carrier protein in the cytosol. glycerol-3-phosphate acyltransferase (C18:1) (EC 2.3.1.15), encoded by HMPREF0239_RS09530 and HMPREF0239_RS02845.
- 1-octadec-11-enoyl-sn-glycerol 3-phosphate + cis-octadec-11-enoyl-[acyl-carrier protein] (n-C18:1) -> acyl carrier protein + 1,2-dioctadec-11-enoyl-sn-glycerol 3-phosphate in the cytosol. 1-octadec-7-enoyl-sn-glycerol 3-phosphate O-acyltransferase (n-C18:1) (EC 2.3.1.51), encoded by HMPREF0239_RS15460.
- CTP + H+ + 1,2-dioctadec-11-enoyl-sn-glycerol 3-phosphate -> CDP-1,2-dioctadec-11-enoylglycerol + Diphosphate in the cytosol. CDP-diacylglycerol synthetase (n-C18:1) (EC 2.7.7.41), encoded by HMPREF0239_RS00350.
- CDP-1,2-dioctadec-11-enoylglycerol + Glycerol 3-phosphate -> CMP + H+ + Phosphatidylglycerophosphate (dioctadec-11-enoyl, n-C18:1) in the cytosol. Phosphatidylglycerol synthase (n-C18:1) (EC 2.7.8.5), encoded by HMPREF0239_RS07415 or HMPREF0239_RS18440.
- 1-octadec-11-enoyl-sn-glycerol 3-phosphate + H2O -> Glycerol 3-phosphate + H+ + octadecenoate (n-C18:1) in the cytosol. Lysophospholipase L1 (2-acylglycerophosphotidate, n-C18:1) (EC 3.1.1.5), encoded by HMPREF0239_RS17345.
- fa4coa,Anteiso-C15:0 CoA Anteisopentadecanoyl-CoA + Glycerol 3-phosphate + H+ -> 1-anteisopentadecanoyl-sn-glycerol 3-phosphate (12-methyl-tetradecanoyl, anteiso-C15) + CoA in the cytosol. anteisopentadecanoyl-glycerol-3-phosphate O-acyltransferase (EC 2.3.1.15), encoded by HMPREF0239_RS09530 and HMPREF0239_RS02845.
- 1-anteisopentadecanoyl-sn-glycerol 3-phosphate (12-methyl-tetradecanoyl, anteiso-C15) + fa4coa,Anteiso-C15:0 CoA Anteisopentadecanoyl-CoA -> CoA + H+ + 1,2-dianteisopentadecanoyl-sn-glycerol 3-phosphate (12-methyl-tetradecanoyl, anteiso-C15) in the cytosol. anteisopentadecanoyl-1-acylglycerol-3-phosphate O-acyltransferase (EC 2.3.1.51), encoded by HMPREF0239_RS15460.
- CTP + H+ + 1,2-dianteisopentadecanoyl-sn-glycerol 3-phosphate (12-methyl-tetradecanoyl, anteiso-C15) -> CDP-1,2-dianteisopentadecanoylglycerol (12-methyl-tetradecanoyl, anteiso-C15) + Diphosphate in the cytosol. anteisopentadecanoyl-phosphatidate cytidylyltransferase (EC 2.7.7.41), encoded by HMPREF0239_RS00350.
- CDP-1,2-dianteisopentadecanoylglycerol (12-methyl-tetradecanoyl, anteiso-C15) + Glycerol 3-phosphate -> CMP + H+ + Phosphatidylglycerophosphate (12-methyl-tetradecanoyl, anteiso-C15) in the cytosol. anteisopentadecanoyl-CDPdiacylglycerolsn-glycerol-3-phosphate 3-phosphatidyltransferase (EC 2.7.8.5), encoded by HMPREF0239_RS07415 or HMPREF0239_RS18440.
- fa12coa,Anteiso-C17:0 CoA Anteisoheptadecanoyl-CoA + Glycerol 3-phosphate -> 1-anteisoheptadecanoyl-sn-glycerol 3-phosphate (14-methyl-hexadecanoyl, anteiso-C17) + CoA in the cytosol. anteisoheptadecanoyl-glycerol-3-phosphate O-acyltransferase (EC 2.3.1.15), encoded by HMPREF0239_RS09530 and HMPREF0239_RS02845.
- 1-anteisoheptadecanoyl-sn-glycerol 3-phosphate (14-methyl-hexadecanoyl, anteiso-C17) + fa12coa,Anteiso-C17:0 CoA Anteisoheptadecanoyl-CoA -> CoA + 1,2-dianteisoheptadecanoyl-sn-glycerol 3-phosphate (14-methyl-hexadecanoyl, anteiso-C17) in the cytosol. anteisoheptadecanoyl-1-acylglycerol-3-phosphate O-acyltransferase (EC 2.3.1.51), encoded by HMPREF0239_RS15460.
- CTP + H+ + 1,2-dianteisoheptadecanoyl-sn-glycerol 3-phosphate (14-methyl-hexadecanoyl, anteiso-C17) -> CDP-1,2-dianteisoheptadecanoylglycerol (14-methyl-hexadecanoyl, anteiso-C17) + Diphosphate in the cytosol. anteisoheptadecanoyl-phosphatidate cytidylyltransferase (EC 2.7.7.41), encoded by HMPREF0239_RS00350.
- CDP-1,2-dianteisoheptadecanoylglycerol (14-methyl-hexadecanoyl, anteiso-C17) + Glycerol 3-phosphate -> CMP + H+ + Phosphatidylglycerophosphate (14-methyl-hexadecanoyl, anteiso-C17) in the cytosol. anteisoheptadecanoyl-CDPdiacylglycerolsn-glycerol-3-phosphate 3-phosphatidyltransferase (EC 2.7.8.5), encoded by HMPREF0239_RS07415 or HMPREF0239_RS18440.
- H2O + Phosphatidylglycerophosphate (14-methyl-hexadecanoyl, anteiso-C17) -> Phosphatidylglycerol (14-methyl-hexadecanoyl, anteiso-C17) + phosphate in the cytosol. anteisoheptadecanoyl-Phosphatidylglycerophosphate phosphohydrolase (EC 3.1.3.27), no gene assigned.
- CDP-1,2-dianteisoheptadecanoylglycerol (14-methyl-hexadecanoyl, anteiso-C17) + L-serine -> CMP + H+ + Phosphatidylserine (14-methyl-hexadecanoyl, anteiso-C17) in the cytosol. anteisoheptadecanoyl-CDPdiacylglycerol-serine O-phosphatidyltransferase (EC 2.7.8.8), no gene assigned.
- H+ + Phosphatidylserine (14-methyl-hexadecanoyl, anteiso-C17) -> CO2 + Phosphatidylethanolamine (14-methyl-hexadecanoyl, anteiso-C17) in the cytosol. anteisoheptadecanoyl-phosphatidylserine decarboxylase (EC 4.1.1.65), no gene assigned.
- Glycerol 3-phosphate + H+ + fa1coa,Iso-C14:0 CoA Isotetradecanoyl-CoA -> 1-isotetradecanoyl-sn-glycerol 3-phosphate (12-methyl-tridecanoyl, iso-C14) + CoA in the cytosol. isotetradecanoyl-glycerol-3-phosphate O-acyltransferase (EC 2.3.1.15), encoded by HMPREF0239_RS09530 and HMPREF0239_RS02845.
- 1-isotetradecanoyl-sn-glycerol 3-phosphate (12-methyl-tridecanoyl, iso-C14) + fa1coa,Iso-C14:0 CoA Isotetradecanoyl-CoA -> CoA + H+ + 1,2-diisotetradecanoyl-sn-glycerol 3-phosphate (12-methyl-tridecanoyl, iso-C14) in the cytosol. isotetradecanoyl-1-acylglycerol-3-phosphate O-acyltransferase (EC 2.3.1.51), encoded by HMPREF0239_RS15460.
- CTP + H+ + 1,2-diisotetradecanoyl-sn-glycerol 3-phosphate (12-methyl-tridecanoyl, iso-C14) -> CDP-1,2-diisotetradecanoylglycerol (12-methyl-tridecanoyl, iso-C14) + Diphosphate in the cytosol. isotetradecanoyl-phosphatidate cytidylyltransferase (EC 2.7.7.41), encoded by HMPREF0239_RS00350.
- CDP-1,2-diisotetradecanoylglycerol (12-methyl-tridecanoyl, iso-C14) + Glycerol 3-phosphate -> CMP + H+ + Phosphatidylglycerophosphate (12-methyltridecanoyl, iso-C14) in the cytosol. isotetradecanoyl-CDPdiacylglycerolsn-glycerol-3-phosphate 3-phosphatidyltransferase (EC 2.7.8.5), encoded by HMPREF0239_RS07415 or HMPREF0239_RS18440.
- Glycerol 3-phosphate + H+ + fa3coa,Iso-C15:0 CoA Isopentadecanoyl-CoA -> 1-isopentadecanoyl-sn-glycerol 3-phosphate (13-methyl-tetradecanoyl, iso-C15) + CoA in the cytosol. isopentadecanoyl-glycerol-3-phosphate O-acyltransferase (EC 2.3.1.15), encoded by HMPREF0239_RS02845 and HMPREF0239_RS09530.
- 1-isopentadecanoyl-sn-glycerol 3-phosphate (13-methyl-tetradecanoyl, iso-C15) + fa3coa,Iso-C15:0 CoA Isopentadecanoyl-CoA -> CoA + H+ + 1,2-diisopentadecanoyl-sn-glycerol 3-phosphate (13-methyl-tetradecanoyl, iso-C15) in the cytosol. isopentadecanoyl-1-acylglycerol-3-phosphate O-acyltransferase (EC 2.3.1.51), encoded by HMPREF0239_RS15460.
- CTP + H+ + 1,2-diisopentadecanoyl-sn-glycerol 3-phosphate (13-methyl-tetradecanoyl, iso-C15) -> CDP-1,2-diisopentadecanoylglycerol (13-methyl-tetradecanoyl, iso-C15) + Diphosphate in the cytosol. isopentadecanoyl-phosphatidate cytidylyltransferase (EC 2.7.7.41), encoded by HMPREF0239_RS00350.
- CDP-1,2-diisopentadecanoylglycerol (13-methyl-tetradecanoyl, iso-C15) + Glycerol 3-phosphate -> CMP + H+ + Phosphatidylglycerophosphate (13-methyltetradecanoyl, iso-C15) in the cytosol. isopentadecanoyl-CDPdiacylglycerolsn-glycerol-3-phosphate 3-phosphatidyltransferase (EC 2.7.8.5), encoded by HMPREF0239_RS07415 or HMPREF0239_RS18440.
- Glycerol 3-phosphate + H+ + fa6coa,Iso-C16:0 CoA Isohexadecanoyl-CoA -> 1-isohexadecanoyl-sn-glycerol 3-phosphate (14-methyl-pentadecanoyl, iso-C16) + CoA in the cytosol. isohexadecanoyl-glycerol-3-phosphate O-acyltransferase (EC 2.3.1.15), encoded by HMPREF0239_RS09530 and HMPREF0239_RS02845.
- 1-isohexadecanoyl-sn-glycerol 3-phosphate (14-methyl-pentadecanoyl, iso-C16) + fa6coa,Iso-C16:0 CoA Isohexadecanoyl-CoA -> CoA + H+ + 1,2-diisohexadecanoyl-sn-glycerol 3-phosphate (14-methyl-pentadecanoyl, iso-C16) in the cytosol. isohexadecanoyl-1-acylglycerol-3-phosphate O-acyltransferase (EC 2.3.1.51), encoded by HMPREF0239_RS15460.
- CTP + H+ + 1,2-diisohexadecanoyl-sn-glycerol 3-phosphate (14-methyl-pentadecanoyl, iso-C16) -> CDP-1,2-diisohexadecanoylglycerol (14-methyl-pentadecanoyl, iso-C16) + Diphosphate in the cytosol. isohexadecanoyl-phosphatidate cytidylyltransferase (EC 2.7.7.41), encoded by HMPREF0239_RS00350.
- CDP-1,2-diisohexadecanoylglycerol (14-methyl-pentadecanoyl, iso-C16) + Glycerol 3-phosphate -> CMP + H+ + Phosphatidylglycerophosphate (14-methylpentadecanoyl, iso-C16) in the cytosol. isohexadecanoyl-CDPdiacylglycerolsn-glycerol-3-phosphate 3-phosphatidyltransferase (EC 2.7.8.5), encoded by HMPREF0239_RS18440 or HMPREF0239_RS07415.
- Glycerol 3-phosphate + fa11coa, Iso-C17:0 CoA Isoheptadecanoyl-CoA -> 1-isoheptadecanoyl-sn-glycerol 3-phosphate (15-methyl-hexadecanoyl, iso-C17) + CoA in the cytosol. isoheptadecanoyl-glycerol-3-phosphate O-acyltransferase (EC 2.3.1.15), encoded by HMPREF0239_RS09530 and HMPREF0239_RS02845.
- CTP + Glycerol 3-phosphate + H+ -> CDPglycerol + Diphosphate in the cytosol. glycerol-3-phosphate cytidylyltransferase (EC 2.7.7.39), no gene assigned.
- Glycerol 3-phosphate + NAD+ <-> Dihydroxyacetone phosphate + H+ + NADH in the cytosol. Glycerol-3-Phosphate Dehydrogenase (NAD) (EC 1.1.1.94), encoded by HMPREF0239_RS09535.
- Dihydroxyacetone phosphate + H2O -> glycerone + phosphate in the cytosol. Alkaline Phosphatase (EC 3.1.3.1), encoded by HMPREF0239_RS13045 or HMPREF0239_RS00615.
- Glycerol 3-phosphate + NADP+ -> Dihydroxyacetone phosphate + H+ + NADPH in the cytosol. glycerol-3-phosphate dehydrogenase (NADP) (EC 1.1.1.94), encoded by HMPREF0239_RS09535.
- CDP-1,2-diisoheptadecanoylglycerol (15-methyl-hexadecanoyl, iso-C17) + L-serine -> CMP + H+ + Phosphatidylserine (15-methyl-hexadecanoyl, iso-C17) in the cytosol. isoheptadecanoyl-CDPdiacylglycerol-serine O-phosphatidyltransferase (EC 2.7.8.8), no gene assigned.
- H+ + Phosphatidylserine (15-methyl-hexadecanoyl, iso-C17) -> CO2 + Phosphatidylethanolamine (15-methyl-hexadecanoyl, iso-C17) in the cytosol. isoheptadecanoyl-phosphatidylserine decarboxylase (EC 4.1.1.65), no gene assigned.
- 1,2-Dianteisopentadecanoyl-sn-glycerol + UDPglucose <-> H+ + Monoglucosyl-1,2 dianteisopentadecanoylglycerol + UDP in the cytosol. anteisopentadecanoyl-UDP-glucosyltransferase (monoglucosyl), encoded by HMPREF0239_RS03520.
- Monoglucosyl-1,2 dianteisopentadecanoylglycerol + UDPglucose <-> Diglucosyl-1,2 dianteisopentadecanoylglycerol + H+ + UDP in the cytosol. anteisopentadecanoyl-UDP-glucosyltransferase (diglucosyl), encoded by HMPREF0239_RS03520.
- 1-Acyl-sn-glycero-3-phosphoethanolamine (n-C12:0) + H2O -> laurate + sn-Glycero-3-phosphoethanolamine + H+ in the cytosol. Lysophospholipase L1 (2-acylglycerophosphoethanolamine, n-C12:0) (EC 3.1.1.5), encoded by HMPREF0239_RS17345.
- 1-Acyl-sn-glycero-3-phosphoethanolamine (n-C14:0) + H2O -> sn-Glycero-3-phosphoethanolamine + H+ + tetradecanoate (n-C14:0) in the cytosol. Lysophospholipase L1 (2-acylglycerophosphoethanolamine, n-C14:0) (EC 3.1.1.5), encoded by HMPREF0239_RS17345.
- 1-Acyl-sn-glycero-3-phosphoethanolamine (n-C14:1) + H2O -> sn-Glycero-3-phosphoethanolamine + H+ + tetradecenoate (n-C14:1) in the cytosol. Lysophospholipase L1 (2-acylglycerophosphoethanolamine, n-C14:1) (EC 3.1.1.5), encoded by HMPREF0239_RS17345.
- 1-Acyl-sn-glycero-3-phosphoethanolamine (n-C16:0) + H2O -> sn-Glycero-3-phosphoethanolamine + H+ + Hexadecanoate (n-C16:0) in the cytosol. Lysophospholipase L1 (2-acylglycerophosphoethanolamine, n-C16:0) (EC 3.1.1.5), encoded by HMPREF0239_RS17345.
- 1-Acyl-sn-glycero-3-phosphoethanolamine (n-C16:1) + H2O -> sn-Glycero-3-phosphoethanolamine + H+ + Hexadecenoate (n-C16:1) in the cytosol. Lysophospholipase L1 (2-acylglycerophosphoethanolamine, n-C16:1) (EC 3.1.1.5), encoded by HMPREF0239_RS17345.
- 1-Acyl-sn-glycero-3-phosphoethanolamine (n-C18:0) + H2O -> sn-Glycero-3-phosphoethanolamine + H+ + octadecanoate (n-C18:0) in the cytosol. Lysophospholipase L1 (2-acylglycerophosphoethanolamine, n-C18:0) (EC 3.1.1.5), encoded by HMPREF0239_RS17345.
- 1-Acyl-sn-glycero-3-phosphoethanolamine (n-C18:1) + H2O -> sn-Glycero-3-phosphoethanolamine + H+ + octadecenoate (n-C18:1) in the cytosol. Lysophospholipase L1 (2-acylglycerophosphoethanolamine, n-C18:1) (EC 3.1.1.5), encoded by HMPREF0239_RS17345.
- 1-Acyl-sn-glycero-3-phosphoglycerol (n-C12:0) + H2O -> laurate + Glycerophosphoglycerol + H+ in the cytosol. Lysophospholipase L1 (2-acylglycerophosphoglycerol, n-C12:0) (EC 3.1.1.5), encoded by HMPREF0239_RS17345.
- 1-Acyl-sn-glycero-3-phosphoglycerol (n-C14:0) + H2O -> Glycerophosphoglycerol + H+ + tetradecanoate (n-C14:0) in the cytosol. Lysophospholipase L1 (2-acylglycerophosphoglycerol, n-C14:0) (EC 3.1.1.5), encoded by HMPREF0239_RS17345.
- 1-Acyl-sn-glycero-3-phosphoglycerol (n-C14:1) + H2O -> Glycerophosphoglycerol + H+ + tetradecenoate (n-C14:1) in the cytosol. Lysophospholipase L1 (2-acylglycerophosphoglycerol, n-C14:1) (EC 3.1.1.5), encoded by HMPREF0239_RS17345.
- 1-Acyl-sn-glycero-3-phosphoglycerol (n-C16:0) + H2O -> Glycerophosphoglycerol + H+ + Hexadecanoate (n-C16:0) in the cytosol. Lysophospholipase L1 (2-acylglycerophosphoglycerol, n-C16:0) (EC 3.1.1.5), encoded by HMPREF0239_RS17345.
- 1-Acyl-sn-glycero-3-phosphoglycerol (n-C16:1) + H2O -> Glycerophosphoglycerol + H+ + Hexadecenoate (n-C16:1) in the cytosol. Lysophospholipase L1 (2-acylglycerophosphoglycerol, n-C16:1) (EC 3.1.1.5), encoded by HMPREF0239_RS17345.
- 1-Acyl-sn-glycero-3-phosphoglycerol (n-C18:0) + H2O -> Glycerophosphoglycerol + H+ + octadecanoate (n-C18:0) in the cytosol. Lysophospholipase L1 (2-acylglycerophosphoglycerol, n-C18:0) (EC 3.1.1.5), encoded by HMPREF0239_RS17345.
- 1-Acyl-sn-glycero-3-phosphoglycerol (n-C18:1) + H2O -> Glycerophosphoglycerol + H+ + octadecenoate (n-C18:1) in the cytosol. Lysophospholipase L1 (2-acylglycerophosphoglycerol, n-C18:1) (EC 3.1.1.5), encoded by HMPREF0239_RS17345.
- 2-dodecanoyl-sn-glycerol 3-phosphate + H2O -> laurate + Glycerol 3-phosphate + 2 H+ in the cytosol. Lysophospholipase L2 (2-acylglycerophosphotidate, n-C12:0) (EC 3.1.1.5), encoded by HMPREF0239_RS17345.
- 2-tetradecanoyl-sn-glycerol 3-phosphate + H2O -> Glycerol 3-phosphate + 2 H+ + tetradecanoate (n-C14:0) in the cytosol. Lysophospholipase L2 (2-acylglycerophosphotidate, n-C14:0) (EC 3.1.1.5), encoded by HMPREF0239_RS17345.
- 2-tetradec-7-enoyl-sn-glycerol 3-phosphate + H2O -> Glycerol 3-phosphate + 2 H+ + tetradecenoate (n-C14:1) in the cytosol. Lysophospholipase L2 (2-acylglycerophosphotidate, n-C14:1) (EC 3.1.1.5), encoded by HMPREF0239_RS17345.
- 2-hexadecanoyl-sn-glycerol 3-phosphate + H2O -> Glycerol 3-phosphate + 2 H+ + Hexadecanoate (n-C16:0) in the cytosol. Lysophospholipase L2 (2-acylglycerophosphotidate, n-C16:0) (EC 3.1.1.5), encoded by HMPREF0239_RS17345.
- 2-hexadec-9-enoyl-sn-glycerol 3-phosphate + H2O -> Glycerol 3-phosphate + 2 H+ + Hexadecenoate (n-C16:1) in the cytosol. Lysophospholipase L2 (2-acylglycerophosphotidate, n-C16:1) (EC 3.1.1.5), encoded by HMPREF0239_RS17345.
- 2-octadecanoyl-sn-glycerol 3-phosphate + H2O -> Glycerol 3-phosphate + 2 H+ + octadecanoate (n-C18:0) in the cytosol. Lysophospholipase L2 (2-acylglycerophosphotidate, n-C18:0) (EC 3.1.1.5), encoded by HMPREF0239_RS17345.
- 2-octadec-11-enoyl-sn-glycerol 3-phosphate + H2O -> Glycerol 3-phosphate + 2 H+ + octadecenoate (n-C18:1) in the cytosol. Lysophospholipase L2 (2-acylglycerophosphotidate, n-C18:1) (EC 3.1.1.5), encoded by HMPREF0239_RS17345.
- 2-Acyl-sn-glycero-3-phosphoethanolamine (n-C12:0) + H2O -> laurate + sn-Glycero-3-phosphoethanolamine + H+ in the cytosol. Lysophospholipase L2 (2-acylglycerophosphoethanolamine, n-C12:0) (EC 3.1.1.5), encoded by HMPREF0239_RS17345.
- 2-Acyl-sn-glycero-3-phosphoethanolamine (n-C14:0) + H2O -> sn-Glycero-3-phosphoethanolamine + H+ + tetradecanoate (n-C14:0) in the cytosol. Lysophospholipase L2 (2-acylglycerophosphoethanolamine, n-C14:0) (EC 3.1.1.5), encoded by HMPREF0239_RS17345.
- 2-Acyl-sn-glycero-3-phosphoethanolamine (n-C14:1) + H2O -> sn-Glycero-3-phosphoethanolamine + H+ + tetradecenoate (n-C14:1) in the cytosol. Lysophospholipase L2 (2-acylglycerophosphoethanolamine, n-C14:1) (EC 3.1.1.5), encoded by HMPREF0239_RS17345.
- 2-Acyl-sn-glycero-3-phosphoethanolamine (n-C16:0) + H2O -> sn-Glycero-3-phosphoethanolamine + H+ + Hexadecanoate (n-C16:0) in the cytosol. Lysophospholipase L2 (2-acylglycerophosphoethanolamine, n-C16:0) (EC 3.1.1.5), encoded by HMPREF0239_RS17345.
- 2-Acyl-sn-glycero-3-phosphoethanolamine (n-C16:1) + H2O -> sn-Glycero-3-phosphoethanolamine + H+ + Hexadecenoate (n-C16:1) in the cytosol. Lysophospholipase L2 (2-acylglycerophosphoethanolamine, n-C16:1) (EC 3.1.1.5), encoded by HMPREF0239_RS17345.
- 2-Acyl-sn-glycero-3-phosphoethanolamine (n-C18:0) + H2O -> sn-Glycero-3-phosphoethanolamine + H+ + octadecanoate (n-C18:0) in the cytosol. Lysophospholipase L2 (2-acylglycerophosphoethanolamine, n-C18:0) (EC 3.1.1.5), encoded by HMPREF0239_RS17345.
- 2-Acyl-sn-glycero-3-phosphoethanolamine (n-C18:1) + H2O -> sn-Glycero-3-phosphoethanolamine + H+ + octadecenoate (n-C18:1) in the cytosol. Lysophospholipase L2 (2-acylglycerophosphoethanolamine, n-C18:1) (EC 3.1.1.5), encoded by HMPREF0239_RS17345.
- 2-Acyl-sn-glycero-3-phosphoglycerol (n-C12:0) + H2O -> laurate + Glycerophosphoglycerol + H+ in the cytosol. Lysophospholipase L2 (2-acylglycerophosphoglycerol, n-C12:0) (EC 3.1.1.5), encoded by HMPREF0239_RS17345.
- 2-Acyl-sn-glycero-3-phosphoglycerol (n-C14:0) + H2O -> Glycerophosphoglycerol + H+ + tetradecanoate (n-C14:0) in the cytosol. Lysophospholipase L2 (2-acylglycerophosphoglycerol, n-C14:0) (EC 3.1.1.5), encoded by HMPREF0239_RS17345.
- 2-Acyl-sn-glycero-3-phosphoglycerol (n-C14:1) + H2O -> Glycerophosphoglycerol + H+ + tetradecenoate (n-C14:1) in the cytosol. Lysophospholipase L2 (2-acylglycerophosphoglycerol, n-C14:1) (EC 3.1.1.5), encoded by HMPREF0239_RS17345.
- 2-Acyl-sn-glycero-3-phosphoglycerol (n-C16:0) + H2O -> Glycerophosphoglycerol + H+ + Hexadecanoate (n-C16:0) in the cytosol. Lysophospholipase L2 (2-acylglycerophosphoglycerol, n-C16:0) (EC 3.1.1.5), encoded by HMPREF0239_RS17345.
- 2-Acyl-sn-glycero-3-phosphoglycerol (n-C16:1) + H2O -> Glycerophosphoglycerol + H+ + Hexadecenoate (n-C16:1) in the cytosol. Lysophospholipase L2 (2-acylglycerophosphoglycerol, n-C16:1) (EC 3.1.1.5), encoded by HMPREF0239_RS17345.
- 2-Acyl-sn-glycero-3-phosphoglycerol (n-C18:0) + H2O -> Glycerophosphoglycerol + H+ + octadecanoate (n-C18:0) in the cytosol. Lysophospholipase L2 (2-acylglycerophosphoglycerol, n-C18:0) (EC 3.1.1.5), encoded by HMPREF0239_RS17345.
- 2-Acyl-sn-glycero-3-phosphoglycerol (n-C18:1) + H2O -> Glycerophosphoglycerol + H+ + octadecenoate (n-C18:1) in the cytosol. Lysophospholipase L2 (2-acylglycerophosphoglycerol, n-C18:1) (EC 3.1.1.5), encoded by HMPREF0239_RS17345.

Genes: HMPREF0239_RS15460, HMPREF0239_RS03520, HMPREF0239_RS13045, HMPREF0239_RS00615, HMPREF0239_RS00135, HMPREF0239_RS00350, HMPREF0239_RS09530, HMPREF0239_RS02845, HMPREF0239_RS09535, HMPREF0239_RS17445, HMPREF0239_RS02040, HMPREF0239_RS16755, HMPREF0239_RS16155, HMPREF0239_RS17345, HMPREF0239_RS18440, HMPREF0239_RS07415

Subsystem: Glycerophospholipid metabolism